Cardiolipin Biosynthesis CL(18:4(6Z,9Z,12Z,15Z)/18:4(6Z,9Z,12Z,15Z)/18:2(9Z,12Z)/20:2(11Z,14Z)) (SMP0660683)

Organism: Rattus norvegicus
Category: Metabolite Pathway / Metabolic

Summary
Cardiolipin (CL) is an important component of the inner mitochondrial membrane where it constitutes about 20% of the total lipid composition. It is essential for the optimal function of numerous enzymes that are involved in mitochondrial energy metabolism (Wikipedia). Cardiolipin biosynthesis occurs mainly in the mitochondria, but there also exists an alternative synthesis route for CDP-diacylglycerol that takes place in the endoplasmic reticulum. This second route may supplement this pathway. All membrane-localized enzymes are coloured dark green in the image. First, dihydroxyacetone phosphate (or glycerone phosphate) from glycolysis is used by the cytosolic enzyme glycerol-3-phosphate dehydrogenase [NAD(+)] to synthesize sn-glycerol 3-phosphate. Second, the mitochondrial outer membrane enzyme glycerol-3-phosphate acyltransferase esterifies an acyl-group to the sn-1 position of sn-glycerol 3-phosphate to form 1-acyl-sn-glycerol 3-phosphate (lysophosphatidic acid or LPA). Third, the enzyme 1-acyl-sn-glycerol-3-phosphate acyltransferase converts LPA into phosphatidic acid (PA or 1,2-diacyl-sn-glycerol 3-phosphate) by esterifying an acyl-group to the sn-2 position of the glycerol backbone. PA is then transferred to the inner mitochondrial membrane to continue cardiolipin synthesis. Fourth, magnesium-dependent phosphatidate cytidylyltransferase catalyzes the conversion of PA into CDP-diacylglycerol. Fifth, CDP-diacylglycerol--glycerol-3-phosphate 3-phosphatidyltransferase synthesizes phosphatidylglycerophosphate (PGP). Sixth, phosphatidylglycerophosphatase and protein-tyrosine phosphatase dephosphorylates PGP to form phosphatidylglycerol (PG). Last, cardiolipin synthase catalyzes the synthesis of cardiolipin by transferring a phosphatidyl group from a second CDP-diacylglycerol to PG. It requires a divalent metal cation cofactor.

References
PMID 15057822, PMID 22673903, PMID 15489334, PMID 15632090